1127122.3 (emmamglass/PATHGENN): genome-scale metabolic model of Helicobacter pylori XZ274
File 1127122.3.sbml in the GitHub repository emmamglass/PATHGENN.

The model has 780 reactions, 865 metabolites and 476 genes. Metabolites by compartment: cytosol 826, extracellular 39.
The model file names no subsystems; reactions are grouped by the subsystem or pathway that their identifiers have in BiGG, VMH, KEGG or MetaCyc, so a group may be only a fragment of its pathway.

Subsystems (reactions, genes):
- Reactions with no subsystem: 83, 62
- Purine metabolism: 65, 40
- Exchange and demand reactions: 46, 0
- Pyrimidine metabolism: 41, 35
- Fatty acid biosynthesis: 39, 11
- Transport: 36, 0
- Lipopolysaccharide biosynthesis: 19, 20
- Ubiquinone and other terpenoid-quinone biosynthesis: 19, 12
- Phenylalanine, tyrosine and tryptophan biosynthesis: 18, 22
- Cysteine and methionine metabolism: 18, 23
- Arginine and proline metabolism: 18, 15
- Glycine, serine and threonine metabolism: 18, 17
- Porphyrin and chlorophyll metabolism: 16, 16
- Amino sugar and nucleotide sugar metabolism: 16, 12
- Glycolysis / Gluconeogenesis: 16, 25
- Folate biosynthesis: 16, 16
- Glycerophospholipid metabolism: 15, 11
- Pentose phosphate pathway: 14, 14
- Alanine, aspartate and glutamate metabolism: 14, 15
- Thiamine metabolism: 11, 10
- Pantothenate and CoA biosynthesis: 10, 7
- Nicotinate and nicotinamide metabolism: 10, 12
- Lysine biosynthesis: 10, 11
- Terpenoid backbone biosynthesis: 10, 9
- Riboflavin metabolism: 9, 7
- Glutathione metabolism: 9, 5
- Valine, leucine and isoleucine degradation: 8, 3
- Phenylalanine metabolism: 7, 6
- Pyruvate metabolism: 7, 10
- Citrate cycle (TCA cycle): 7, 8
- Fructose and mannose metabolism: 7, 7
- Glyoxylate and dicarboxylate metabolism: 6, 11
- Peptidoglycan biosynthesis: 6, 7
- Selenocompound metabolism: 6, 13
- Biotin metabolism: 6, 5
- Propanoate metabolism: 6, 10
- Nitrogen metabolism: 5, 6
- Aminobenzoate degradation: 5, 5
- Methane metabolism: 5, 6
- Valine, leucine and isoleucine biosynthesis: 5, 1
- Starch and sucrose metabolism: 4, 3
- One carbon pool by folate: 4, 4
- Vitamin B6 metabolism: 4, 4
- Drug metabolism - other enzymes: 4, 4
- Glycerolipid metabolism: 3, 4
- D-Glutamine and D-glutamate metabolism: 3, 3
- Taurine and hypotaurine metabolism: 3, 3
- Nitrotoluene degradation: 3, 2
- Drug metabolism - cytochrome P450: 3, 2
- Ether lipid metabolism: 3, 2
- Monoterpenoid biosynthesis: 3, 1
- Streptomycin biosynthesis: 2, 2
- Tryptophan metabolism: 2, 4
- beta-Alanine metabolism: 2, 2
- molybdenum cofactor biosynthesis: 2, 6
- Aminoacyl-tRNA biosynthesis: 2, 3
- Cyanoamino acid metabolism: 2, 2
- Naphthalene degradation: 2, 2
- Fatty Acid Degradation: 2, 3
- Sulfur metabolism: 2, 5
- D-Alanine metabolism: 2, 3
- Phenylpropanoid biosynthesis: 2, 1
- Carbon fixation in photosynthetic organisms: 2, 2
- Inositol phosphate metabolism: 1, 1
- Biosynthesis of unsaturated fatty acids: 1, 2
- trehalose degradation I (low osmolarity): 1, 1
- Styrene degradation: 1, 2
- cyanate degradation: 1, 4
- Sphingolipid metabolism: 1, 1
- Steroid hormone biosynthesis: 1, 1
- enterobacterial common antigen biosynthesis: 1, 2
- Kdo transfer to lipid IVA III (Chlamydia): 1, 4
- beta-alanine biosynthesis II: 1, 3
- base-degraded thiamine salvage: 1, 1
- Synthesis and degradation of ketone bodies: 1, 3
- superpathway of (Kdo)2-lipid A biosynthesis: 1, 1
- Metabolism of xenobiotics by cytochrome P450: 1, 2
- Chloroalkane and chloroalkene degradation: 1, 2
- Tyrosine metabolism: 1, 2
- Retinol metabolism: 1, 2
- S-methyl-5'-thioadenosine degradation III: 1, 1
- superpathway of seleno-compound metabolism: 1, 1
- Benzoate degradation: 1, 1
- Xylene degradation: 1, 1
- benzoyl-CoA degradation I (aerobic): 1, 1
- Fatty acid elongation: 1, 1
- Pentose and glucuronate interconversions: 1, 1
- Limonene and pinene degradation: 1, 1
- Galactose metabolism: 1, 1
- Biosynthesis of ansamycins: 1, 1
- Glycosphingolipid biosynthesis - ganglio series: 1, 1
- Lysine degradation: 1, 1
- 2'-deoxy-alpha-D-ribose 1-phosphate degradation: 1, 0
- iron reduction and absorption: 1, 0
- Toluene degradation: 1, 0
- anaerobic aromatic compound degradation (Thauera aromatica): 1, 0
- 2-deoxy-D-ribose degradation I: 1, 0
- trehalose degradation III: 1, 0
- superpathway of bacteriochlorophyll a biosynthesis: 1, 0
- L-methionine biosynthesis IV (archaea): 1, 0

Biomass reaction Biomass Reaction: 0.4 Protein biosynthesis + 0.15 RNA transcription + 0.05 DNA replication + 0.05 Lipid + 0.2 Cofactor Pool + 20 H2O + 20 ATP => Biomass + 20 ADP + 20 Phosphate